Lactobacillus plantarum strain Lp1612 (Tjmoutinho/Lactobacillus): Fructose and mannose metabolism
Organism: Lactiplantibacillus plantarum
7 reactions and 8 genes.
The model file names no subsystems; reactions are grouped by the subsystem or pathway that their identifiers have in BiGG, VMH, KEGG or MetaCyc, so a group may be only a fragment of its pathway.

1. D-sorbitol-6-phosphate:NAD 2-oxidoreductase (rxn03886_c), EC 1.1.1.140
   NAD + Sorbitol 6-phosphate ⇌ NADH + H+ + D-fructose-6-phosphate  (cytosol)
   Genes: 1590_._181_._peg_._501 or 1590_._181_._peg_._501

2. ATP:6-deoxy-L-galactose 1-phosphotransferase (rxn02262_c), EC 2.7.1.52
   ATP + L-Fucose ⇌ ADP + H+ + L-Fucose 1-phosphate  (cytosol)
   Genes: 1590_._181_._peg_._2480

3. ATP:D-fructose 1-phosphotransferase (rxn00627_c), EC 2.7.1.3
   ATP + D-Fructose ⇌ ADP + H+ + D-fructose-1-phosphate  (cytosol)
   Genes: 1590_._181_._peg_._1865

4. ATP:D-fructose-1-phosphate 6-phosphotransferase (rxn01492_c), EC 2.7.1.56
   ATP + D-fructose-1-phosphate ⇌ ADP + H+ + D-fructose-1,6-bisphosphate  (cytosol)
   Genes: 1590_._181_._peg_._2480 or 1590_._181_._peg_._585

5. D-Fructose 1-phosphate D-glyceraldehyde-3-phosphate-lyase (rxn01870_c), EC 4.1.2.13
   D-fructose-1-phosphate ⇌ Glycerone-phosphate + D-Glyceraldehyde  (cytosol)
   Genes: 1590_._181_._peg_._182

6. L-Rhamnulose-1-phosphate lactaldehyde-lyase (rxn01621_c), EC 4.1.2.19
   L-Rhamnulose 1-phosphate ⇌ Glycerone-phosphate + L-Lactaldehyde  (cytosol)
   Genes: 1590_._181_._peg_._2236 or 1590_._181_._peg_._531

7. ATP:D-glyceraldehyde 3-phosphotransferase (rxn00780_c), EC 2.7.1.28
   ATP + D-Glyceraldehyde ⇌ ADP + H+ + Glyceraldehyde3-phosphate  (cytosol)
   Genes: 1590_._181_._peg_._2797

Genes: 1590_._181_._peg_._2797, 1590_._181_._peg_._2480, 1590_._181_._peg_._585, 1590_._181_._peg_._501, 1590_._181_._peg_._1865, 1590_._181_._peg_._182, 1590_._181_._peg_._2236, 1590_._181_._peg_._531